One subsystem of Pseudomonas_aeruginosa_PAO1_SEED_model (yw595/SEED), a genome-scale metabolic model of Pseudomonas aeruginosa PAO1: 3 reactions and 2 genes.

1. Deoxyguanosine:orthophosphate ribosyltransferase, EC 2.4.2.4
   Phosphate + H+ + Deoxyguanosine <=> Guanine + deoxyribose-1-phosphate  (cytosol)
   Genes: peg.313

2. Deoxyadenosine:orthophosphate ribosyltransferase, EC 2.4.2.4
   Phosphate + H+ + Deoxyadenosine <=> Adenine + deoxyribose-1-phosphate  (cytosol)
   Genes: peg.313

3. Deoxyribokinase, EC 2.7.1.15
   ADP + deoxyribose-5-phosphate <=> ATP + Thyminose  (cytosol)
   Genes: peg.1950

Genes: peg.313, peg.1950

Subsystem: Deoxyribose and Deoxynucleoside Catabolism